Valine, leucine and isoleucine degradation in Staphylococcus capitis subsp capitis AYP1020
Subsystem of EMBL GEMs Staphylococcus capitis subsp capitis AYP1020, a genome-scale metabolic model of Staphylococcus capitis subsp capitis AYP1020. It holds 3 reactions and 3 genes.
The model file names no subsystems; reactions are grouped by the subsystem or pathway that their identifiers have in BiGG, VMH, KEGG or MetaCyc, so a group may be only a fragment of its pathway.

1. 2-oxoisovalerate dehydrogenase (acylating; 4-methyl-2-oxopentaoate) (OIVD1r), EC 1.2.1.25
   4-Methyl-2-oxopentanoate + Coenzyme A + Nicotinamide adenine dinucleotide -> CO2 + Nicotinamide adenine dinucleotide - reduced + Isovaleryl-CoA  (cytosol)
   Genes: WP_047796313.1 and WP_047796314.1 and WP_047796315.1

2. 2-oxoisovalerate dehydrogenase (acylating; 3-methyl-2-oxobutanoate) (OIVD2), EC 1.2.1.25
   3-Methyl-2-oxobutanoate + Coenzyme A + Nicotinamide adenine dinucleotide -> CO2 + Nicotinamide adenine dinucleotide - reduced + Isobutyryl-CoA  (cytosol)
   Genes: WP_047796313.1 and WP_047796314.1 and WP_047796315.1

3. 2-oxoisovalerate dehydrogenase (acylating; 3-methyl-2-oxopentanoate) (OIVD3), EC 1.2.1.25
   (S)-3-Methyl-2-oxopentanoate + Coenzyme A + Nicotinamide adenine dinucleotide -> CO2 + Nicotinamide adenine dinucleotide - reduced + 2-Methylbutanoyl-CoA  (cytosol)
   Genes: WP_047796313.1 and WP_047796314.1 and WP_047796315.1